AGORA2 Escherichia coli KTE181: Lysine metabolism
Organism: Escherichia coli KTE181
21 reactions and 24 genes.

reaction | equation | compartment | EC | gene rule | PMID
ACCOALYS2: Lysine biosynthesis AAA pathway 2/AcetylCoA to Lysine | N2-Acetyl-L-aminoadipyl-delta-phosphate + NADPH => N2-Acetyl-L-aminoadipate semialdehyde + NADP+ + phosphate | cytosol | - | A139_RS08255 or WP_001289182.1 or WP_000799946.1 | -
CELYSOR: N2-(D-1-carboxylethyl)-L-lysine:NADP+ oxidoreductase (L-lysine-forming) | H2O + Lysopine + NADP+ <=> H+ + L-lysine + NADPH + Pyruvate | cytosol | - | A139_RS00965 or WP_001304841.1 | -
LYSAM: Lysine 2,3-aminomutase (EC 5.4.3.2) | L-lysine <=> (3S)-3,6-Diaminohexanoate | cytosol | 5.4.3.2 | A139_RS04465 | -
LYSDC: lysine decarboxylase | H+ + L-lysine => 1,5-Diaminopentane + CO2 | cytosol | 4.1.1.18 | (WP_000978649.1 or WP_001295380.1) or A139_RS04535 or A139_RS02130 | -
DAPAT: Cadaverine aminotranferase | 1,5-Diaminopentane + 2-Oxoglutarate => L-glutamate + H2O + H+ + Piperideine | cytosol | - | - | -
APTNAT: 5-aminopentanoate:2-oxoglutarate aminotransferase | 5-Aminopentanoate + 2-Oxoglutarate <=> L-glutamate + 5-Oxopentanoate | cytosol | 2.6.1.48 | - | -
SDPTA: succinyldiaminopimelate transaminase | 2-Oxoglutarate + N-Succinyl-LL-2,6-diaminoheptanedioate <=> L-glutamate + N-Succinyl-2-L-amino-6-oxoheptanedioate | cytosol | 2.6.1.17 | 1181727.3.3452_8.peg | -
OXPTNDH: glutarate-semialdehyde:NAD+ oxidoreductase | H2O + NAD+ + 5-Oxopentanoate <=> Glutarate + 2 H+ + NADH | cytosol | 1.2.1.20 | - | -
GLCOAS: glutaryl-CoA synthetase | ATP + CoA + Glutarate => ADP + glutaryl-CoA(5-) + phosphate | cytosol | 6.2.1.6 | - | -
PPRDNDH: Piperideine dehydrogenase | 2 H2O + NAD+ + Piperideine => 5-Aminopentanoate + H+ + NADH | cytosol | 1.5.1 | - | -
LYSR: Lysine racemase | L-lysine <=> D-lysine | cytosol | - | A139_RS05965 or A139_RS13885 | -
DAHAM: D-2,6-Diaminohexanoic acid 5,6-aminomutase | D-lysine <=> 2,5-Diaminohexanoate | cytosol | - | WP_000045291.1 | -
4HTHDS: 4-hydroxy-tetrahydrodipicolinate synthase | L-Aspartate 4-semialdehyde + Pyruvate <=> 4-hydroxy-tetrahydrodipicolinate + H2O + H+ | cytosol | - | 1181727.3.2451.peg | -
4HTHDR: 4-hydroxy-tetrahydrodipicolinate reductase | 4-hydroxy-tetrahydrodipicolinate + H+ + NADH <=> H2O + NAD+ + 2,3,4,5-Tetrahydrodipicolinate | cytosol | - | 1181727.3.4660.peg | -
THDPS: tetrahydrodipicolinate succinylase | H2O + Succinyl-CoA + 2,3,4,5-Tetrahydrodipicolinate => CoA + N-Succinyl-2-L-amino-6-oxoheptanedioate | cytosol | 2.3.1.117 | 1181727.3.4801.peg | -
DAPDA: N-acetyl-L,L-diaminopimelate deacetylase | H2O + N6-Acetyl-LL-2,6-diaminoheptanedioate <=> LL-2,6-Diaminoheptanedioate + Acetate | cytosol | 3.5.1.47 | 1181727.3.3960_17.peg | -
DAPE: diaminopimelate epimerase | LL-2,6-Diaminoheptanedioate <=> meso-2,6-Diaminoheptanedioate | cytosol | 5.1.1.7 | WP_001160654.1 or A139_RS06135 | -
DAPDC: diaminopimelate decarboxylase | meso-2,6-Diaminoheptanedioate + H+ => CO2 + L-lysine | cytosol | 4.1.1.20 | 1181727.3.2146_21.peg or 1181727.3.3977_22.peg | -
HMR_6975: HMR 6975 | S-Adenosyl-L-methionine + Peptidyl-L-lysine => Protein N6-Methyl-L-Lysine + S-Adenosyl-L-homocysteine | cytosol | 2.1.1.43 | A139_RS14420 | -
HMR_6976: S-Adenosyl-L-Methionine:Cytochrome-C-L-Lysine N6-Methyltransferase | Protein N6-Methyl-L-Lysine + S-Adenosyl-L-methionine => Protein N6,N6-dimethyl-L-lysine + S-Adenosyl-L-homocysteine | cytosol | 2.1.1.43 | A139_RS14420 | -
SDPDS: succinyl-diaminopimelate desuccinylase | H2O + N-Succinyl-LL-2,6-diaminoheptanedioate => LL-2,6-Diaminoheptanedioate + Succinate | cytosol | 3.5.1.18 | 1181727.3.2444.peg | -

Genes: 1181727.3.4660.peg, 1181727.3.2451.peg, A139_RS08255, WP_001289182.1, WP_000799946.1, A139_RS00965, WP_001304841.1, WP_000045291.1, 1181727.3.3960_17.peg, 1181727.3.2146_21.peg, 1181727.3.3977_22.peg, WP_001160654.1, A139_RS06135, A139_RS14420, A139_RS04465, WP_000978649.1, WP_001295380.1, A139_RS04535, A139_RS02130, A139_RS05965, A139_RS13885, 1181727.3.2444.peg, 1181727.3.3452_8.peg, 1181727.3.4801.peg